One subsystem of SRR9274663.asm1 (Gibbons-Lab/2021_microbiome_course_data), a genome-scale metabolic model of an organism or community that the file does not name: 6 reactions and 10 genes.
The model file names no subsystems; reactions are grouped by the subsystem or pathway that their identifiers have in BiGG, VMH, KEGG or MetaCyc, so a group may be only a fragment of its pathway.

1. 1,3-propanediol dehydrogenase, EC 1.1.1.202
   3-Hydroxypropanal + H+ + NADH ⇌ 1,3-Propanediol + NAD+  (cytosol)
   Genes: k141_15_51
   Rhea 23188, 23189; KEGG R03119; MetaNetX MNXR94691

2. Isobutyryl-CoA mutase, EC 5.4.99.13
   Butanoyl-CoA ⇌ Isobutyryl-CoA  (cytosol)
   Genes: k141_33_279
   Rhea 13141, 13142; KEGG R01181; MetaNetX MNXR100777

3. Inositol 2-dehydrogenase, EC 1.1.1.18
   Myo-Inositol + NAD+ → 2-Inosose + H+ + NADH  (cytosol)
   Genes: k141_34_18 or k141_5_147
   Rhea 16949, 16950; KEGG R01183; MetaNetX MNXR100842

4. 3-oxoacid CoA-transferase (Succinyl-CoA: acetoacetate), EC 2.8.3.5
   Acetoacetate + Succinyl-CoA ⇌ Acetoacetyl-CoA + Succinate  (cytosol)
   Genes: k141_38_41
   Rhea 25480, 25481; KEGG R00410; MetaNetX MNXR102148

5. Fumarate reductase / succinate dehydrogenase (irreversible) (periplasmic, membrane potential dissipating)
   2 H+ [periplasm] + Menaquinone 8 [cytosol] + Succinate [cytosol] → Fumarate [cytosol] + 2 H+ [cytosol] + Menaquinol 8 [cytosol]
   Genes: k141_38_24 or (k141_29_67 and k141_29_68 and k141_29_69)
   MetaNetX MNXR99638

6. Pyruvate,phosphate dikinase., EC 2.7.9.1
   ATP + Phosphate + Pyruvate → AMP + H+ + Phosphoenolpyruvate + Diphosphate  (cytosol)
   Genes: k141_41_189
   Rhea 10756, 10757; KEGG R00206; MetaNetX MNXR103107

Subsystem: Central Metabolism